Achromobacter xylosoxidans JMCD_G1434 (cristalzucsd/Achromobacter_xylosoxidans): Glycerophospholipid metabolism (part 2 of 2)
Organism: Achromobacter xylosoxidans
159 reactions and 31 genes.
The model file names no subsystems; reactions are grouped by the subsystem or pathway that their identifiers have in BiGG, VMH, KEGG or MetaCyc, so a group may be only a fragment of its pathway.

82. Phosphatidylglycerol phosphate phosphatase (periplasm, n-C16:0), EC 3.1.3.27
   H2O + Phosphatidylglycerophosphate (dihexadecanoyl, n-C16:0) -> Phosphatidylglycerol (dihexadecanoyl, n-C16:0) + Phosphate  (periplasm)
   Genes: fig|222.468.peg.3853

83. Phosphatidylglycerol phosphate phosphatase (periplasm, n-C18:0), EC 3.1.3.27
   H2O + Phosphatidylglycerophosphate (dioctadecanoyl, n-C18:0) -> Phosphatidylglycerol (dioctadecanoyl, n-C18:0) + Phosphate  (periplasm)
   Genes: fig|222.468.peg.3853

84. Lysophospholipase L2 (2-acylglycerophosphotidate, n-C14:1), EC 3.1.1.5
   2-tetradec-7-enoyl-sn-glycerol 3-phosphate + H2O -> 2 H+ + Glycerol 3-phosphate + Tetradecenoate (n-C14:1)  (cytoplasm)
   Genes: fig|222.468.peg.5565

85. 2-acyl-glycerophospho-ethanolamine acyltransferase (n-C14:1)
   ATP + Tetradecenoate (n-C14:1) + 2-Acyl-sn-glycero-3-phosphoethanolamine (n-C14:1) -> Phosphatidylethanolamine (ditetradec-7-enoyl, n-C14:1) + Diphosphate + AMP  (cytoplasm)
   Genes: fig|222.468.peg.5736

86. 2-acyl-glycerophospho-glycerol acyltransferase (n-C14:1)
   ATP + 2-Acyl-sn-glycero-3-phosphoglycerol (n-C14:1) + Tetradecenoate (n-C14:1) -> Diphosphate + Phosphatidylglycerol (ditetradec-7-enoyl, n-C14:1) + AMP  (cytoplasm)
   Genes: fig|222.468.peg.6082 or fig|222.468.peg.2649 or fig|222.468.peg.3033 or fig|222.468.peg.1451 or fig|222.468.peg.3270 or fig|222.468.peg.5736

87. Glycerophosphodiester phosphodiesterase (Glycerophosphoserine), EC 3.1.4.46
   Glycerophosphoserine + H2O -> H+ + Glycerol 3-phosphate + L-Serine  (cytoplasm)
   Genes: fig|222.468.peg.583

88. Aldose reductase (acetol)
   H+ + Nicotinamide adenine dinucleotide - reduced + Acetol cytosol -> Nicotinamide adenine dinucleotide + (R)-Propane-1,2-diol  (cytoplasm)
   Genes: fig|222.468.peg.2526

89. Diacylglycerol kinase (n-C12:0)
   ATP + 1,2-Diacyl-sn-glycerol (didodecanoyl, n-C12:0) -> H+ + ADP + 1,2-didodecanoyl-sn-glycerol 3-phosphate  (cytoplasm)
   Genes: fig|222.468.peg.6644

90. Phosphatidylserine decarboxylase (n-C14:0)
   H+ + Phosphatidylserine (ditetradecanoyl, n-C14:0) -> Phosphatidylethanolamine (ditetradecanoyl, n-C14:0) + CO2  (cytoplasm)
   Genes: fig|222.468.peg.749

91. Lysophospholipase L1 (2-acylglycerophosphotidate, n-C14:1) (periplasm), EC 3.1.1.5
   H2O + 1-tetradec-7-enoyl-sn-glycerol 3-phosphate -> H+ + Tetradecenoate (n-C14:1) + Glycerol 3-phosphate  (periplasm)
   Genes: fig|222.468.peg.5565

92. Lysophospholipase L1 (2-acylglycerophosphotidate, n-C18:0) (periplasm), EC 3.1.1.5
   1-octadecanoyl-sn-glycerol 3-phosphate + H2O -> H+ + Octadecanoate (n-C18:0) + Glycerol 3-phosphate  (periplasm)
   Genes: fig|222.468.peg.5565

93. Phosphatidylglycerol phosphate phosphatase (periplasm, n-C14:0), EC 3.1.3.27
   H2O + Phosphatidylglycerophosphate (didodecanoyl, n-C12:0) -> Phosphatidylglycerol (didodecanoyl, n-C12:0) + Phosphate  (periplasm)
   Genes: fig|222.468.peg.3853

94. Phosphatidylglycerol phosphate phosphatase (periplasm, n-C18:1), EC 3.1.3.27
   H2O + Phosphatidylglycerophosphate (dioctadec-11-enoyl, n-C18:1) -> Phosphatidylglycerol (dioctadec-11-enoyl, n-C18:1) + Phosphate  (periplasm)
   Genes: fig|222.468.peg.3853

95. Lysophospholipase L2 (2-acylglycerophosphoethanolamine, n-C16:0), EC 3.1.1.5
   2-Acyl-sn-glycero-3-phosphoethanolamine (n-C16:0) + H2O -> H+ + Sn-Glycero-3-phosphoethanolamine + Hexadecanoate (n-C16:0)  (cytoplasm)
   Genes: fig|222.468.peg.5565

96. 2-acyl-glycerophospho-ethanolamine acyltransferase (n-C16:0), EC 2.3.1.40
   ATP + 2-Acyl-sn-glycero-3-phosphoethanolamine (n-C16:0) + Hexadecanoate (n-C16:0) -> Diphosphate + Phosphatidylethanolamine (dihexadecanoyl, n-C16:0) + AMP  (cytoplasm)
   Genes: fig|222.468.peg.6082 or fig|222.468.peg.2649 or fig|222.468.peg.3033 or fig|222.468.peg.1451 or fig|222.468.peg.3270 or fig|222.468.peg.5736

97. 2-acyl-glycerophospho-glycerol acyltransferase (n-C16:0)
   ATP + 2-Acyl-sn-glycero-3-phosphoglycerol (n-C16:0) + Hexadecanoate (n-C16:0) -> Diphosphate + Phosphatidylglycerol (dihexadecanoyl, n-C16:0) + AMP  (cytoplasm)
   Genes: fig|222.468.peg.5736

98. Diacylglycerol kinase (n-C14:0)
   ATP + 1,2-Diacyl-sn-glycerol (ditetradecanoyl, n-C14:0) -> H+ + ADP + 1,2-ditetradecanoyl-sn-glycerol 3-phosphate  (cytoplasm)
   Genes: fig|222.468.peg.3849

99. Diacylglycerol kinase (n-C16:0), EC 2.7.1.107
   ATP + 1,2-Diacyl-sn-glycerol (dihexadecanoyl, n-C16:0) -> 1,2-dihexadecanoyl-sn-glycerol 3-phosphate + H+ + ADP  (cytoplasm)
   Genes: fig|222.468.peg.3849

100. Diacylglycerol kinase (n-C14:1)
   ATP + 1,2-Diacyl-sn-glycerol (ditetradec-7-enoyl, n-C14:1) -> H+ + 1,2-ditetradec-7-enoyl-sn-glycerol 3-phosphate + ADP  (cytoplasm)
   Genes: fig|222.468.peg.3849

101. Diacylglycerol kinase (n-C16:1)
   ATP + 1,2-Diacyl-sn-glycerol (dihexadec-9-enoyl, n-C16:1) -> H+ + ADP + 1,2-dihexadec-9-enoyl-sn-glycerol 3-phosphate  (cytoplasm)
   Genes: fig|222.468.peg.3849

102. Phosphatidylglycerol phosphate phosphatase (periplasm, n-C16:1), EC 3.1.3.27
   H2O + Phosphatidylglycerophosphate (dihexadec-9-enoyl, n-C16:1) -> Phosphatidylglycerol (dihexadec-9-enoyl, n-C16:1) + Phosphate  (periplasm)
   Genes: fig|222.468.peg.3853

103. Diacylglycerol kinase (n-C18:0)
   ATP + 1,2-Diacyl-sn-glycerol (dioctadecanoyl, n-C18:0) -> H+ + ADP + 1,2-dioctadecanoyl-sn-glycerol 3-phosphate  (cytoplasm)
   Genes: fig|222.468.peg.3849

104. Diacylglycerol kinase (n-C18:1)
   ATP + 1,2-Diacyl-sn-glycerol (dioctadec-11-enoyl, n-C18:1) -> H+ + 1,2-dioctadec-11-enoyl-sn-glycerol 3-phosphate + ADP  (cytoplasm)
   Genes: fig|222.468.peg.3849

105. Lysophospholipase L1 (2-acylglycerophosphotidate, n-C12:0) (periplasm), EC 3.1.1.5
   1-dodecanoyl-sn-glycerol 3-phosphate + H2O -> H+ + Dodecanoate (n-C12:0) + Glycerol 3-phosphate  (periplasm)
   Genes: fig|222.468.peg.5565

106. Lysophospholipase L1 (2-acylglycerophosphotidate, n-C14:0) (periplasm), EC 3.1.1.5
   H2O + 1-tetradecanoyl-sn-glycerol 3-phosphate -> H+ + Tetradecanoate (n-C14:0) + Glycerol 3-phosphate  (periplasm)
   Genes: fig|222.468.peg.5565

107. Lysophospholipase L2 (2-acylglycerophosphotidate, n-C12:0), EC 3.1.1.5
   2-dodecanoyl-sn-glycerol 3-phosphate + H2O -> 2 H+ + Glycerol 3-phosphate + Dodecanoate (n-C12:0)  (cytoplasm)
   Genes: fig|222.468.peg.5565

108. 2-acyl-glycerophospho-ethanolamine acyltransferase (n-C12:0)
   2-Acyl-sn-glycero-3-phosphoethanolamine (n-C12:0) + ATP + Dodecanoate (n-C12:0) -> Phosphatidylethanolamine (didodecanoyl, n-C12:0) + Diphosphate + AMP  (cytoplasm)
   Genes: fig|222.468.peg.6082 or fig|222.468.peg.2649 or fig|222.468.peg.3033 or fig|222.468.peg.1451 or fig|222.468.peg.3270 or fig|222.468.peg.5736

109. 2-acyl-glycerophospho-glycerol acyltransferase (n-C12:0)
   2-Acyl-sn-glycero-3-phosphoglycerol (n-C12:0) + ATP + Dodecanoate (n-C12:0) -> Phosphatidylglycerol (didodecanoyl, n-C12:0) + Diphosphate + AMP  (cytoplasm)
   Genes: fig|222.468.peg.6082 or fig|222.468.peg.2649 or fig|222.468.peg.3033 or fig|222.468.peg.1451 or fig|222.468.peg.3270 or fig|222.468.peg.5736

110. Lysophospholipase L1 (2-acylglycerophosphotidate, n-C16:1) (periplasm)
   H2O + 1-hexadec-9-enoyl-sn-glycerol 3-phosphate -> H+ + Glycerol 3-phosphate + Hexadecenoate (n-C16:1)  (periplasm)
   Genes: fig|222.468.peg.5565

111. Lysophospholipase L1 (2-acylglycerophosphotidate, n-C16:0) (periplasm), EC 3.1.1.5
   H2O + 1-hexadecanoyl-sn-glycerol 3-phosphate -> Hexadecanoate (n-C16:0) + H+ + Glycerol 3-phosphate  (periplasm)
   Genes: fig|222.468.peg.5565

112. Lysophospholipase L2 (2-acylglycerophosphotidate, n-C14:0), EC 3.1.1.5
   2-tetradecanoyl-sn-glycerol 3-phosphate + H2O -> 2 H+ + Glycerol 3-phosphate + Tetradecanoate (n-C14:0)  (cytoplasm)
   Genes: fig|222.468.peg.5565

113. 2-acyl-glycerophospho-ethanolamine acyltransferase (n-C14:0)
   2-Acyl-sn-glycero-3-phosphoethanolamine (n-C14:0) + ATP + Tetradecanoate (n-C14:0) -> Diphosphate + Phosphatidylethanolamine (ditetradecanoyl, n-C14:0) + AMP  (cytoplasm)
   Genes: fig|222.468.peg.6082 or fig|222.468.peg.2649 or fig|222.468.peg.3033 or fig|222.468.peg.1451 or fig|222.468.peg.3270 or fig|222.468.peg.5736

114. 2-acyl-glycerophospho-glycerol acyltransferase (n-C14:0)
   ATP + Tetradecanoate (n-C14:0) + 2-Acyl-sn-glycero-3-phosphoglycerol (n-C14:0) -> Diphosphate + AMP + Phosphatidylglycerol (ditetradecanoyl, n-C14:0)  (cytoplasm)
   Genes: fig|222.468.peg.6082 or fig|222.468.peg.2649 or fig|222.468.peg.3033 or fig|222.468.peg.1451 or fig|222.468.peg.3270 or fig|222.468.peg.5736

115. Lysophospholipase L2 (2-acylglycerophosphotidate, n-C16:0), EC 3.1.1.5
   2-hexadecanoyl-sn-glycerol 3-phosphate + H2O -> 2 H+ + Glycerol 3-phosphate + Hexadecanoate (n-C16:0)  (cytoplasm)
   Genes: fig|222.468.peg.5565

116. Lysophospholipase L2 (2-acylglycerophosphotidate, n-C16:1)
   H2O + 2-hexadec-9-enoyl-sn-glycerol 3-phosphate -> 2 H+ + Hexadecenoate (n-C16:1) + Glycerol 3-phosphate  (cytoplasm)
   Genes: fig|222.468.peg.5565

117. 2-acyl-glycerophospho-ethanolamine acyltransferase (n-C16:1)
   Hexadecenoate (n-C16:1) + ATP + 2-Acyl-sn-glycero-3-phosphoethanolamine (n-C16:1) -> Diphosphate + Phosphatidylethanolamine (dihexadec-9enoyl, n-C16:1) + AMP  (cytoplasm)
   Genes: fig|222.468.peg.5736

118. 2-acyl-glycerophospho-glycerol acyltransferase (n-C16:1)
   Hexadecenoate (n-C16:1) + ATP + 2-Acyl-sn-glycero-3-phosphoglycerol (n-C16:1) -> Phosphatidylglycerol (dihexadec-9-enoyl, n-C16:1) + Diphosphate + AMP  (cytoplasm)
   Genes: fig|222.468.peg.6082 or fig|222.468.peg.2649 or fig|222.468.peg.3033 or fig|222.468.peg.1451 or fig|222.468.peg.3270 or fig|222.468.peg.5736

119. Lysophospholipase L2 (2-acylglycerophosphotidate, n-C18:0), EC 3.1.1.5
   2-octadecanoyl-sn-glycerol 3-phosphate + H2O -> 2 H+ + Glycerol 3-phosphate + Octadecanoate (n-C18:0)  (cytoplasm)
   Genes: fig|222.468.peg.5565

120. Acyl-(acyl carrier protein):phosphate acyltransferase (C14:0)
   H+ + Phosphate + Myristoyl-ACP (n-C14:0ACP) -> Tetradecanoyl-phosphate (n-C14:0) + Acyl carrier protein  (cytoplasm)
   Genes: fig|222.468.peg.6766 and fig|222.468.peg.6761

121. Acylphosphatase (C14:0)
   Tetradecanoyl-phosphate (n-C14:0) + H2O -> 2 H+ + Phosphate + Tetradecanoate (n-C14:0)  (cytoplasm)
   Genes: fig|222.468.peg.4976

122. Acyl-(acyl carrier protein):phosphate acyltransferase (C14:1)
   H+ + Cis-tetradec-7-enoyl-[acyl-carrier protein] (n-C14:1) + Phosphate -> Tetradecanoyl-phosphate (n-C14:1) + Acyl carrier protein  (cytoplasm)
   Genes: fig|222.468.peg.6766 and fig|222.468.peg.6761

123. Acylphosphatase (C14:1)
   Tetradecanoyl-phosphate (n-C14:1) + H2O -> 2 H+ + Phosphate + Tetradecenoate (n-C14:1)  (cytoplasm)
   Genes: fig|222.468.peg.4976

124. Acyl-(acyl carrier protein):phosphate acyltransferase (C16:1)
   H+ + Cis-hexadec-9-enoyl-[acyl-carrier protein] (n-C16:1) + Phosphate -> Hexadecanoyl-phosphate (n-C16:1) + Acyl carrier protein  (cytoplasm)
   Genes: fig|222.468.peg.6761

125. Acylphosphatase (C16:1)
   Hexadecanoyl-phosphate (n-C16:1) + H2O -> 2 H+ + Hexadecenoate (n-C16:1) + Phosphate  (cytoplasm)
   Genes: fig|222.468.peg.4976

126. Acyl-(acyl carrier protein):phosphate acyltransferase (C18:0)
   H+ + Phosphate + Octadecanoyl-ACP (n-C18:0ACP) -> Octadecanoyl-phosphate (n-C18:0) + Acyl carrier protein  (cytoplasm)
   Genes: fig|222.468.peg.6761

127. Acylphosphatase (C18:0)
   H2O + Octadecanoyl-phosphate (n-C18:0) -> 2 H+ + Octadecanoate (n-C18:0) + Phosphate  (cytoplasm)
   Genes: fig|222.468.peg.4976

128. Acyl-(acyl carrier protein):phosphate acyltransferase (C12:0)
   H+ + Phosphate + Dodecanoyl-ACP (n-C12:0ACP) -> Dodecanoly-phosphate (n-C12:0) + Acyl carrier protein  (cytoplasm)
   Genes: fig|222.468.peg.6761 and fig|222.468.peg.6766

129. Acylphosphatase (C12:0)
   Dodecanoly-phosphate (n-C12:0) + H2O -> 2 H+ + Phosphate + Dodecanoate (n-C12:0)  (cytoplasm)
   Genes: fig|222.468.peg.4976

130. Acyl-(acyl carrier protein):phosphate acyltransferase (C16:0)
   H+ + Phosphate + Palmitoyl-ACP (n-C16:0ACP) -> Hexadecanoyl-phosphate (n-C16:0) + Acyl carrier protein  (cytoplasm)
   Genes: fig|222.468.peg.6766 and fig|222.468.peg.6761

131. Acylphosphatase (C16:0)
   Hexadecanoyl-phosphate (n-C16:0) + H2O -> 2 H+ + Phosphate + Hexadecanoate (n-C16:0)  (cytoplasm)
   Genes: fig|222.468.peg.4976

132. Acyl-(acyl carrier protein):phosphate acyltransferase (C18:1)
   H+ + Phosphate + Cis-octadec-11-enoyl-[acyl-carrier protein] (n-C18:1) -> Octadecanoyl-phosphate (n-C18:1) + Acyl carrier protein  (cytoplasm)
   Genes: fig|222.468.peg.6766 and fig|222.468.peg.6761

133. Acylphosphatase (C18:1)
   H2O + Octadecanoyl-phosphate (n-C18:1) -> 2 H+ + Octadecenoate (n-C18:1) + Phosphate  (cytoplasm)
   Genes: fig|222.468.peg.4976

134. 2-acyl-glycerophospho-glycerol acyltransferase (n-C18:1)
   Octadecenoate (n-C18:1) + ATP + 2-Acyl-sn-glycero-3-phosphoglycerol (n-C18:1) -> Diphosphate + Phosphatidylglycerol (dioctadec-11-enoyl, n-C18:1) + AMP  (cytoplasm)
   Genes: fig|222.468.peg.5736

135. 2-acyl-glycerophospho-ethanolamine acyltransferase (n-C18:1)
   Octadecenoate (n-C18:1) + ATP + 2-Acyl-sn-glycero-3-phosphoethanolamine (n-C18:1) -> Phosphatidylethanolamine (dioctadec-11-enoyl, n-C18:1) + Diphosphate + AMP  (cytoplasm)
   Genes: fig|222.468.peg.6082 or fig|222.468.peg.2649 or fig|222.468.peg.3033 or fig|222.468.peg.1451 or fig|222.468.peg.3270 or fig|222.468.peg.5736

136. Phospholipase A1 (phosphatidate, n-C18:0) (periplasm), EC 3.1.1.32
   H2O + 1,2-dioctadecanoyl-sn-glycerol 3-phosphate -> Octadecanoate (n-C18:0) + 2-octadecanoyl-sn-glycerol 3-phosphate  (periplasm)
   Genes: fig|222.468.peg.2959

137. Phospholipase A1 (phosphatidate, n-C16:0) (periplasm), EC 3.1.1.32
   H2O + 1,2-dihexadecanoyl-sn-glycerol 3-phosphate -> Hexadecanoate (n-C16:0) + 2-hexadecanoyl-sn-glycerol 3-phosphate  (periplasm)
   Genes: fig|222.468.peg.2959

138. Phospholipase A1 (phosphatidate, n-C14:1) (periplasm), EC 3.1.1.32
   H2O + 1,2-ditetradec-7-enoyl-sn-glycerol 3-phosphate -> 2-tetradec-7-enoyl-sn-glycerol 3-phosphate + Tetradecenoate (n-C14:1)  (periplasm)
   Genes: fig|222.468.peg.2959

139. Phospholipase A1 (phosphatidate, n-C14:0) (periplasm), EC 3.1.1.32
   H2O + 1,2-ditetradecanoyl-sn-glycerol 3-phosphate -> 2-tetradecanoyl-sn-glycerol 3-phosphate + Tetradecanoate (n-C14:0)  (periplasm)
   Genes: fig|222.468.peg.2959

140. Phospholipase A1 (phosphatidate, n-C12:0) (periplasm), EC 3.1.1.32
   H2O + 1,2-didodecanoyl-sn-glycerol 3-phosphate -> Dodecanoate (n-C12:0) + 2-dodecanoyl-sn-glycerol 3-phosphate  (periplasm)
   Genes: fig|222.468.peg.2959

141. Lysophospholipase L1 (2-acylglycerophosphotidate, n-C18:1) (periplasm)
   H2O + 1-octadec-11-enoyl-sn-glycerol 3-phosphate -> Octadecenoate (n-C18:1) + H+ + Glycerol 3-phosphate  (periplasm)
   Genes: fig|222.468.peg.586

142. Phospholipase A2 (phosphatidylethanolamine, n-C12:0) (periplasm)
   H2O + Phosphatidylethanolamine (didodecanoyl, n-C12:0) -> H+ + 1-Acyl-sn-glycero-3-phosphoethanolamine (n-C12:0) + Dodecanoate (n-C12:0)  (periplasm)
   Genes: fig|222.468.peg.2959

143. Lysophospholipase L1 (2-acylglycerophosphoethanolamine, n-C12:0) (periplasm)
   H2O + 1-Acyl-sn-glycero-3-phosphoethanolamine (n-C12:0) -> H+ + Sn-Glycero-3-phosphoethanolamine + Dodecanoate (n-C12:0)  (periplasm)
   Genes: fig|222.468.peg.586

144. Glycerophosphodiester phosphodiesterase (Glycerophosphoethanolamine), EC 3.1.4.46, 3.1.4.2
   H2O + Sn-Glycero-3-phosphoethanolamine -> H+ + Glycerol 3-phosphate + Ethanolamine  (periplasm)
   Genes: fig|222.468.peg.583

145. Lysophospholipase L1 (2-acylglycerophosphoglycerol, n-C14:0) (periplasm)
   H2O + 1-Acyl-sn-glycero-3-phosphoglycerol (n-C14:0) -> H+ + Tetradecanoate (n-C14:0) + Glycerophosphoglycerol  (periplasm)
   Genes: fig|222.468.peg.586

146. Lysophospholipase L1 (2-acylglycerophosphoethanolamine, n-C16:1) (periplasm)
   H2O + 1-Acyl-sn-glycero-3-phosphoethanolamine (n-C16:1) -> H+ + Sn-Glycero-3-phosphoethanolamine + Hexadecenoate (n-C16:1)  (periplasm)
   Genes: fig|222.468.peg.586

147. Lysophospholipase L1 (2-acylglycerophosphoethanolamine, n-C14:0) (periplasm)
   H2O + 1-Acyl-sn-glycero-3-phosphoethanolamine (n-C14:0) -> H+ + Sn-Glycero-3-phosphoethanolamine + Tetradecanoate (n-C14:0)  (periplasm)
   Genes: fig|222.468.peg.586

148. Lysophospholipase L1 (2-acylglycerophosphoglycerol, n-C12:0) (periplasm)
   H2O + 1-Acyl-sn-glycero-3-phosphoglycerol (n-C12:0) -> H+ + Glycerophosphoglycerol + Dodecanoate (n-C12:0)  (periplasm)
   Genes: fig|222.468.peg.586

149. Lysophospholipase L1 (2-acylglycerophosphoglycerol, n-C16:1) (periplasm)
   H2O + 1-Acyl-sn-glycero-3-phosphoglycerol (n-C16:1) -> H+ + Glycerophosphoglycerol + Hexadecenoate (n-C16:1)  (periplasm)
   Genes: fig|222.468.peg.586

150. Lysophospholipase L1 (2-acylglycerophosphoglycerol, n-C16:0) (periplasm)
   H2O + 1-Acyl-sn-glycero-3-phosphoglycerol (n-C16:0) -> Hexadecanoate (n-C16:0) + H+ + Glycerophosphoglycerol  (periplasm)
   Genes: fig|222.468.peg.586

151. Lysophospholipase L1 (2-acylglycerophosphoethanolamine, n-C18:1) (periplasm)
   H2O + 1-Acyl-sn-glycero-3-phosphoethanolamine (n-C18:1) -> Octadecenoate (n-C18:1) + H+ + Sn-Glycero-3-phosphoethanolamine  (periplasm)
   Genes: fig|222.468.peg.586

152. Lysophospholipase L1 (2-acylglycerophosphoethanolamine, n-C18:0) (periplasm)
   H2O + 1-Acyl-sn-glycero-3-phosphoethanolamine (n-C18:0) -> H+ + Sn-Glycero-3-phosphoethanolamine + Octadecanoate (n-C18:0)  (periplasm)
   Genes: fig|222.468.peg.586

153. Lysophospholipase L1 (2-acylglycerophosphoethanolamine, n-C16:0) (periplasm)
   H2O + 1-Acyl-sn-glycero-3-phosphoethanolamine (n-C16:0) -> Hexadecanoate (n-C16:0) + H+ + Sn-Glycero-3-phosphoethanolamine  (periplasm)
   Genes: fig|222.468.peg.586

154. Lysophospholipase L1 (2-acylglycerophosphoethanolamine, n-C14:1) (periplasm)
   H2O + 1-Acyl-sn-glycero-3-phosphoethanolamine (n-C14:1) -> H+ + Sn-Glycero-3-phosphoethanolamine + Tetradecenoate (n-C14:1)  (periplasm)
   Genes: fig|222.468.peg.586

155. Lysophospholipase L1 (2-acylglycerophosphoglycerol, n-C18:1) (periplasm)
   H2O + 1-Acyl-sn-glycero-3-phosphoglycerol (n-C18:1) -> Octadecenoate (n-C18:1) + H+ + Glycerophosphoglycerol  (periplasm)
   Genes: fig|222.468.peg.586

156. Lysophospholipase L1 (2-acylglycerophosphoglycerol, n-C18:0) (periplasm)
   H2O + 1-Acyl-sn-glycero-3-phosphoglycerol (n-C18:0) -> H+ + Octadecanoate (n-C18:0) + Glycerophosphoglycerol  (periplasm)
   Genes: fig|222.468.peg.586

157. Phospholipase A1 (phosphatidylethanolamine, n-C18:0) (periplasm), EC 3.1.1.32
   H2O + Phosphatidylethanolamine (dioctadecanoyl, n-C18:0) -> H+ + Octadecanoate (n-C18:0) + 2-Acyl-sn-glycero-3-phosphoethanolamine (n-C18:0)  (periplasm)
   Genes: fig|222.468.peg.2959

158. Phospholipase A1 (phosphatidylethanolamine, n-C16:0) (periplasm), EC 3.1.1.32
   H2O + Phosphatidylethanolamine (dihexadecanoyl, n-C16:0) -> Hexadecanoate (n-C16:0) + H+ + 2-Acyl-sn-glycero-3-phosphoethanolamine (n-C16:0)  (periplasm)
   Genes: fig|222.468.peg.2959

159. Phospholipase A1 (phosphatidylethanolamine, n-C14:0) (periplasm)
   Phosphatidylethanolamine (ditetradecanoyl, n-C14:0) + H2O -> 2-Acyl-sn-glycero-3-phosphoethanolamine (n-C14:0) + H+ + Tetradecanoate (n-C14:0)  (periplasm)
   Genes: fig|222.468.peg.2959